Fructose and mannose metabolism in Treponema pallidum subsp. pallidum str. Nichols
Subsystem of 243276.9 (emmamglass/PATHGENN), a genome-scale metabolic model of Treponema pallidum subsp. pallidum str. Nichols. It holds 7 reactions and 7 genes.
The model file names no subsystems; reactions are grouped by the subsystem or pathway that their identifiers have in BiGG, VMH, KEGG or MetaCyc, so a group may be only a fragment of its pathway.
Gene identifiers with a prefix, such as cck:Ccar_01675, appear to be sequence matches in KEGG and can belong to other species.

- D-Fructose + Protein N-pros-phosphohistidine <-> Protein histidine + D-fructose-1-phosphate in the cytosol. Protein-N(pai)-phosphohistidine:sugar N(pai)-phosphotransferase (EC 2.7.1.69), encoded by cck:Ccar_01675 or tsu:Tresu_0404.
- D-fructose-1-phosphate <-> D-Glyceraldehyde + Glycerone-phosphate in the cytosol. D-Fructose 1-phosphate D-glyceraldehyde-3-phosphate-lyase (EC 4.1.2.13), encoded by tpa:TP_0662.
- D-Mannitol + Protein N-pros-phosphohistidine <-> 1-O-phosphonato-D-mannitol + Protein histidine in the cytosol. Protein-N(pai)-phosphohistidine:sugar N(pai)-phosphotransferase (EC 2.7.1.69), encoded by dat:HRM2_08670.
- D-Mannose + ATP <-> D-mannose-6-phosphate + ADP + H+ in the cytosol. ATP:D-mannose 6-phosphotransferase (EC 2.7.1.1, 2.7.1.7), encoded by tpa:TP_0505.
- D-mannose-6-phosphate <-> 6-O-phosphonato-beta-D-fructofuranose in the cytosol. D-mannose-6-phosphate aldose-ketose-isomerase (EC 5.3.1.8), encoded by taz:TREAZ_0923.
- ATP + D-Fructose <-> ADP + H+ + 6-O-phosphonato-beta-D-fructofuranose in the cytosol. ATP:D-fructose 6-phosphotransferase (EC 2.7.1.1, 2.7.1.4), encoded by tpa:TP_0505.
- PPi + 6-O-phosphonato-beta-D-fructofuranose <-> Phosphate + H+ + 1,6-di-O-phosphonato-beta-D-fructofuranose in the cytosol. Diphosphate:Beta-D-Fructose-6-Phosphate 1-Phosphotransferase (EC 2.7.1.90), encoded by tpa:TP_0542.